A KEGG organism pathway
Organism: Leptospira santarosai (Prokaryotes > Bacteria > Spirochaetota > Leptospira)
The steps and any description are KEGG's general ones. This genome's genes are matched to them by orthology.

Reaction sequence 1:
Step 1: D-Fructose 6-phosphate + D-Glyceraldehyde 3-phosphate <=> D-Erythrose 4-phosphate + D-Xylulose 5-phosphate (R01067, EC 2.2.1.1). Catalysed by transketolase: LSS_00555, LSS_18973.
Step 2: D-Erythrose 4-phosphate + D-Fructose 6-phosphate <=> Sedoheptulose 7-phosphate + D-Glyceraldehyde 3-phosphate. Sedoheptulose 7-phosphate + D-Glyceraldehyde 3-phosphate <=> D-Erythrose 4-phosphate + D-Fructose 6-phosphate (R08575, EC 2.2.1.2). Catalysed by transaldolase: LSS_12659.
Step 3: Sedoheptulose 7-phosphate + D-Glyceraldehyde 3-phosphate <=> D-Ribose 5-phosphate + D-Xylulose 5-phosphate (R01641, EC 2.2.1.1). Catalysed by transketolase: LSS_00555, LSS_18973.
Step 4: D-Xylulose 5-phosphate <=> D-Ribulose 5-phosphate. D-Ribulose 5-phosphate <=> D-Xylulose 5-phosphate (R01529, EC 5.1.3.1). Catalysed by ribulose-phosphate 3-epimerase: LSS_10923.
Step 5: D-Ribulose 5-phosphate <=> D-Ribose 5-phosphate. D-Ribose 5-phosphate <=> D-Ribulose 5-phosphate (R01056, EC 5.3.1.6). Catalysed by ribose 5-phosphate isomerase B: LSS_07744.

Reaction sequence 2 (genes listed for only part of it):
Step 1: CO2 + D-Ribulose 1,5-bisphosphate <=> 3-Phospho-D-glycerate. Reaction R00024. No gene is listed for this step.
Step 2: 3-Phospho-D-glycerate <=> 3-Phospho-D-glyceroyl phosphate. ATP + 3-Phospho-D-glycerate <=> ADP + 3-Phospho-D-glyceroyl phosphate (R01512, EC 2.7.2.3). Catalysed by phosphoglycerate kinase: pgk (LSS_16985).
Step 3: 3-Phospho-D-glyceroyl phosphate <=> D-Glyceraldehyde 3-phosphate. D-Glyceraldehyde 3-phosphate + Orthophosphate + NAD+ <=> 3-Phospho-D-glyceroyl phosphate + NADH + H+ (R01061, EC 1.2.1.12). Catalysed by glyceraldehyde 3-phosphate dehydrogenase (phosphorylating): LSS_16990.
Step 4: D-Glyceraldehyde 3-phosphate <=> Glycerone phosphate (R01015, EC 5.3.1.1). Catalysed by triosephosphate isomerase (TIM): LSS_16975.
Step 5: D-Glyceraldehyde 3-phosphate + Glycerone phosphate <=> D-Fructose 1,6-bisphosphate. D-Fructose 1,6-bisphosphate <=> Glycerone phosphate + D-Glyceraldehyde 3-phosphate (R01068, EC 4.1.2.13). Catalysed by fructose-bisphosphate aldolase, class I: LSS_19193.
Step 6: D-Fructose 1,6-bisphosphate <=> D-Fructose 6-phosphate. D-Fructose 1,6-bisphosphate + H2O <=> D-Fructose 6-phosphate + Orthophosphate (R00762, EC 3.1.3.11). Catalysed by fructose-1,6-bisphosphatase I: LSS_13574.
Step 7: D-Fructose 6-phosphate + D-Glyceraldehyde 3-phosphate <=> D-Erythrose 4-phosphate + D-Xylulose 5-phosphate. Reaction R01067 (LSS_00555, LSS_18973), as in step 1 of reaction sequence 1.
Step 8: D-Erythrose 4-phosphate + Glycerone phosphate <=> Sedoheptulose 1,7-bisphosphate. Sedoheptulose 1,7-bisphosphate <=> Glycerone phosphate + D-Erythrose 4-phosphate (R01829, EC 4.1.2.13). Catalysed by fructose-bisphosphate aldolase, class I: LSS_19193.
Step 9: From the product of step 7: D-Erythrose 4-phosphate + D-Fructose 6-phosphate <=> Sedoheptulose 7-phosphate + D-Glyceraldehyde 3-phosphate. Reaction R08575 (LSS_12659), as in step 2 of reaction sequence 1.
Step 10: From the product of step 8: Sedoheptulose 1,7-bisphosphate <=> Sedoheptulose 7-phosphate. Reaction R01845. No gene is listed for this step.
Step 11: Sedoheptulose 7-phosphate + D-Glyceraldehyde 3-phosphate <=> D-Ribose 5-phosphate + D-Xylulose 5-phosphate. Reaction R01641 (LSS_00555, LSS_18973), as in step 3 of reaction sequence 1.
Step 12: D-Ribose 5-phosphate <=> D-Ribulose 5-phosphate. Reaction R01056 (LSS_07744), as in step 5 of reaction sequence 1.
Step 13: From the product of step 11: D-Xylulose 5-phosphate <=> D-Ribulose 5-phosphate. Reaction R01529 (LSS_10923), as in step 4 of reaction sequence 1.
Step 14: D-Ribulose 5-phosphate <=> D-Ribulose 1,5-bisphosphate. Reaction R01523. No gene is listed for this step.

Reaction sequence 3 (genes listed for only part of it):
Step 1: beta-D-Glucose 6-phosphate <=> D-Glucono-1,5-lactone 6-phosphate. Reaction R02736 or R10907. No gene is listed for this step.
Step 2: D-Glucono-1,5-lactone 6-phosphate <=> 6-Phospho-D-gluconate. Reaction R02035. No gene is listed for this step.
Step 3: 6-Phospho-D-gluconate <=> D-Ribulose 5-phosphate. Reaction R01528 or R10221. No gene is listed for this step.
Step 4: D-Ribulose 5-phosphate <=> D-Xylulose 5-phosphate. Reaction R01529 (LSS_10923), as in step 4 of reaction sequence 1.
Step 5: From the product of step 3: D-Ribulose 5-phosphate <=> D-Ribose 5-phosphate. Reaction R01056 (LSS_07744), as in step 5 of reaction sequence 1.
Step 6: D-Ribose 5-phosphate + D-Xylulose 5-phosphate <=> Sedoheptulose 7-phosphate + D-Glyceraldehyde 3-phosphate. Reaction R01641 (LSS_00555, LSS_18973), as in step 3 of reaction sequence 1.
Step 7: Sedoheptulose 7-phosphate + D-Glyceraldehyde 3-phosphate <=> D-Erythrose 4-phosphate + D-Fructose 6-phosphate. Reaction R08575 (LSS_12659), as in step 2 of reaction sequence 1.
Step 8: D-Erythrose 4-phosphate + D-Xylulose 5-phosphate <=> D-Fructose 6-phosphate + D-Glyceraldehyde 3-phosphate. Reaction R01067 (LSS_00555, LSS_18973), as in step 1 of reaction sequence 1.
Step 9: D-Fructose 6-phosphate <=> alpha-D-Glucose 6-phosphate. alpha-D-Glucose 6-phosphate <=> D-Fructose 6-phosphate (R13199, EC 5.3.1.9). Catalysed by glucose-6-phosphate isomerase: LSS_06734.
Step 10: alpha-D-Glucose 6-phosphate <=> beta-D-Glucose 6-phosphate (R02739, EC 5.3.1.9). Catalysed by glucose-6-phosphate isomerase: LSS_06734.

Reaction sequence 4 (genes listed for only part of it):
Step 1: Sulfate <=> Adenylyl sulfate. ATP + Sulfate <=> Diphosphate + Adenylyl sulfate (R00529, EC 2.7.7.4). Catalysed by sulfate adenylyltransferase subunit 1: LSS_08244; sulfate adenylyltransferase subunit 2: LSS_08249.
Step 2: Adenylyl sulfate <=> 3'-Phosphoadenylyl sulfate. Reaction R00509. No gene is listed for this step.
Step 3: 3'-Phosphoadenylyl sulfate <=> Sulfite. Thioredoxin + 3'-Phosphoadenylyl sulfate <=> Thioredoxin disulfide + Sulfite + Adenosine 3',5'-bisphosphate (R02021, EC 1.8.4.8). Catalysed by phosphoadenosine phosphosulfate reductase: LSS_08254.
Step 4: Sulfite <=> Hydrogen sulfide. Hydrogen sulfide + 6 Oxidized ferredoxin + 3 H2O <=> Sulfite + 6 Reduced ferredoxin + 6 H+ (R00859, EC 1.8.7.1). Catalysed by sulfite reductase (ferredoxin): LSS_08229.

Further reactions:
- (R)-Methylmalonyl-CoA <=> Succinyl-CoA (R00833, EC 5.4.99.2). Catalysed by methylmalonyl-CoA mutase: LSS_07464, LSS_07469.
- Succinate <=> Fumarate. Quinone + Succinate <=> Hydroquinone + Fumarate (R02164, EC 1.3.5.1). Catalysed by succinate dehydrogenase flavoprotein subunit: sdhA (LSS_09928); succinate dehydrogenase iron-sulfur subunit: LSS_09933; succinate dehydrogenase cytochrome b subunit: LSS_09923.
- Fumarate <=> (S)-Malate. (S)-Malate <=> Fumarate + H2O (R01082, EC 4.2.1.2). Catalysed by fumarate hydratase, class II: fumC (LSS_04561).
- L-erythro-3-Methylmalyl-CoA <=> 2-Methylfumaryl-CoA. L-erythro-3-Methylmalyl-CoA <=> 2-Methylfumaryl-CoA + H2O (R05076, EC 4.2.1.148). Catalysed by 2-methylfumaryl-CoA hydratase: LSS_02729.
- Acetoacetyl-CoA <=> Acetyl-CoA. 2 Acetyl-CoA <=> CoA + Acetoacetyl-CoA (R00238, EC 2.3.1.16, 2.3.1.9). Catalysed by acetyl-CoA C-acetyltransferase: LSS_04466, LSS_06654; acetyl-CoA acyltransferase: LSS_01562, LSS_04746.
- Oxaloacetate <=> (S)-Malate. (S)-Malate + NAD+ <=> Oxaloacetate + NADH + H+ (R00342, EC 1.1.1.37). Catalysed by malate dehydrogenase: LSS_09479.
- Succinate <=> Succinyl-CoA. ATP + Succinate + CoA <=> ADP + Orthophosphate + Succinyl-CoA (R00405, EC 6.2.1.5). Catalysed by succinyl-CoA synthetase alpha subunit: LSS_15761; succinyl-CoA synthetase beta subunit: sucC (LSS_15756).
- 2-Oxoglutarate <=> Isocitrate. Isocitrate + NADP+ <=> 2-Oxoglutarate + CO2 + NADPH + H+ (R00267, EC 1.1.1.42). Catalysed by isocitrate dehydrogenase: LSS_04926, LSS_08009.
- Isocitrate <=> cis-Aconitate. Isocitrate <=> cis-Aconitate + H2O (R01900, EC 4.2.1.3). Catalysed by aconitate hydratase A / 2-methylisocitrate dehydratase: LSS_08759.
- cis-Aconitate <=> Citrate. Citrate <=> cis-Aconitate + H2O (R01325, EC 4.2.1.3). Catalysed by aconitate hydratase A / 2-methylisocitrate dehydratase: LSS_08759.
- Crotonoyl-CoA <=> (2S)-Ethylmalonyl-CoA. (2S)-Ethylmalonyl-CoA + NADP+ <=> Crotonoyl-CoA + CO2 + NADPH + H+ (R09291, EC 1.3.1.85). Catalysed by crotonyl-CoA carboxylase/reductase: LSS_00520.
- (2R)-Ethylmalonyl-CoA <=> (2S)-Methylsuccinyl-CoA (R09292, EC 5.4.99.63). Catalysed by ethylmalonyl-CoA mutase: LSS_18738.
- (2S)-Methylsuccinyl-CoA <=> 2-Methylfumaryl-CoA. (2S)-Methylsuccinyl-CoA + Electron-transferring flavoprotein <=> 2-Methylfumaryl-CoA + Reduced electron-transferring flavoprotein (R09293, EC 1.3.8.12). Catalysed by (2S)-methylsuccinyl-CoA dehydrogenase: LSS_06909.
- Oxaloacetate + Acetyl-CoA <=> Citrate. Citrate + CoA <=> Acetyl-CoA + H2O + Oxaloacetate (R00351, EC 2.3.3.1). Catalysed by citrate synthase: LSS_00385, gltA (LSS_14154).
- Isocitrate <=> Oxalosuccinate. Isocitrate + NADP+ <=> Oxalosuccinate + NADPH + H+ (R01899, EC 1.1.1.42). Catalysed by isocitrate dehydrogenase: LSS_04926, LSS_08009.
- Oxalosuccinate <=> 2-Oxoglutarate. Oxalosuccinate <=> 2-Oxoglutarate + CO2 (R00268, EC 1.1.1.42). Catalysed by isocitrate dehydrogenase: LSS_04926, LSS_08009.
- 2-Oxoglutarate <=> L-Glutamate. L-Glutamate + NADP+ + H2O <=> 2-Oxoglutarate + Ammonia + NADPH + H+ (R00248, EC 1.4.1.13). Catalysed by glutamate synthase (NADPH) large chain: LSS_15966.
- 5-Oxopentanoate <=> Glutarate. 5-Oxopentanoate + NAD+ + H2O <=> Glutarate + NADH + H+ (R02401, EC 1.2.1.20). Catalysed by succinate-semialdehyde dehydrogenase / glutarate-semialdehyde dehydrogenase: LSS_20316.
- Glycine <=> L-Serine. 5,10-Methylenetetrahydrofolate + Glycine + H2O <=> Tetrahydrofolate + L-Serine (R00945, EC 2.1.2.1). Catalysed by glycine hydroxymethyltransferase: glyA (LSS_03399).
- 2-Phospho-D-glycerate <=> Phosphoenolpyruvate. 2-Phospho-D-glycerate <=> Phosphoenolpyruvate + H2O (R00658, EC 4.2.1.11). Catalysed by enolase 1/2/3: eno (LSS_12182).
- trans-Cinnamate <=> cis-3-(3-Carboxyethenyl)-3,5-cyclohexadiene-1,2-diol. trans-Cinnamate + Oxygen + NADH + H+ <=> cis-3-(3-Carboxyethenyl)-3,5-cyclohexadiene-1,2-diol + NAD+ (R06783, EC 1.14.12.19). Catalysed by 3-phenylpropionate/trans-cinnamate dioxygenase ferredoxin component: LSS_15531.
- 2-(1,2-Epoxy-1,2-dihydrophenyl)acetyl-CoA <=> 2-Oxepin-2(3H)-ylideneacetyl-CoA (R09837, EC 5.3.3.18). Catalysed by 2-(1,2-epoxy-1,2-dihydrophenyl)acetyl-CoA isomerase: LSS_01267.
- 3-Oxo-5,6-dehydrosuberyl-CoA <=> 5-Carboxy-2-pentenoyl-CoA. 3-Oxo-5,6-dehydrosuberyl-CoA + CoA <=> 5-Carboxy-2-pentenoyl-CoA + Acetyl-CoA (R09839, EC 2.3.1.223). Catalysed by 2-(1,2-epoxy-1,2-dihydrophenyl)acetyl-CoA isomerase: LSS_01267.
- 3-Oxoadipyl-CoA <=> Succinyl-CoA. Succinyl-CoA + Acetyl-CoA <=> CoA + 3-Oxoadipyl-CoA (R00829, EC 2.3.1.16). Catalysed by acetyl-CoA acyltransferase: LSS_01562, LSS_04746.
- Acetate <=> Acetyl-CoA. ATP + Acetate + CoA <=> AMP + Diphosphate + Acetyl-CoA (R00235, EC 6.2.1.1). Catalysed by acetyl-CoA synthetase: LSS_05915.
- 10-Formyltetrahydrofolate <=> 5,10-Methenyltetrahydrofolate. 5,10-Methenyltetrahydrofolate + H2O <=> 10-Formyltetrahydrofolate + H+ (R01655, EC 3.5.4.9). Catalysed by methylenetetrahydrofolate dehydrogenase (NADP+) / methenyltetrahydrofolate cyclohydrolase: LSS_18923.
- 5,10-Methenyltetrahydrofolate <=> 5,10-Methylenetetrahydrofolate. 5,10-Methylenetetrahydrofolate + NADP+ <=> 5,10-Methenyltetrahydrofolate + NADPH (R01220, EC 1.5.1.5). Catalysed by methylenetetrahydrofolate dehydrogenase (NADP+) / methenyltetrahydrofolate cyclohydrolase: LSS_18923.
- 5,10-Methylenetetrahydrofolate <=> 5-Methyltetrahydrofolate. 5-Methyltetrahydrofolate + NAD+ <=> 5,10-Methylenetetrahydrofolate + NADH + H+ (R07168, EC 1.5.1.54). Catalysed by methylenetetrahydrofolate reductase (NADH): LSS_08619.
- (2R)-3-Sulfolactate <=> 3-Sulfopyruvate. (2R)-3-Sulfolactate + NAD+ <=> 3-Sulfopyruvate + NADH + H+ (R07136, EC 1.1.1.37). Catalysed by malate dehydrogenase: LSS_09479.
- L-Aspartate <=> 4-Phospho-L-aspartate. ATP + L-Aspartate <=> ADP + 4-Phospho-L-aspartate (R00480, EC 2.7.2.4). Catalysed by aspartate kinase: LSS_17630.
- 4-Phospho-L-aspartate <=> L-Aspartate 4-semialdehyde. L-Aspartate 4-semialdehyde + Orthophosphate + NADP+ <=> 4-Phospho-L-aspartate + NADPH + H+ (R02291, EC 1.2.1.11). Catalysed by aspartate-semialdehyde dehydrogenase: LSS_08689.
- D-Fructose 6-phosphate <=> D-Fructose 1,6-bisphosphate. ATP + D-Fructose 6-phosphate <=> ADP + D-Fructose 1,6-bisphosphate (R00756, EC 2.7.1.11). Catalysed by 6-phosphofructokinase 1: LSS_07619.
- Oxaloacetate <=> Phosphoenolpyruvate. ATP + Oxaloacetate <=> ADP + Phosphoenolpyruvate + CO2 (R00341, EC 4.1.1.49). Catalysed by phosphoenolpyruvate carboxykinase (ATP): LSS_07944.
- (S)-Malate <=> Pyruvate + CO2. (S)-Malate + NADP+ <=> Pyruvate + CO2 + NADPH + H+ (R00216, EC 1.1.1.40). Catalysed by malate dehydrogenase (oxaloacetate-decarboxylating)(NADP+): LSS_04546.
- Nitrite <=> Nitric oxide. Nitric oxide + H2O + Ferricytochrome c <=> Nitrite + Ferrocytochrome c + H+ (R00783, EC 1.7.2.1). Catalysed by nitrite reductase (NO-forming): LSS_19243.
- Nitrite <=> Nitric oxide. Nitric oxide + H2O + Oxidized azurin <=> Nitrite + Reduced azurin + H+ (R00785, EC 1.7.2.1). Catalysed by nitrite reductase (NO-forming): LSS_19243.
- (Z)-But-2-ene-1,2,3-tricarboxylate <=> (2S,3R)-3-Hydroxybutane-1,2,3-tricarboxylate. (2S,3R)-3-Hydroxybutane-1,2,3-tricarboxylate <=> (Z)-But-2-ene-1,2,3-tricarboxylate + H2O (R04425, EC 4.2.1.99). Catalysed by aconitate hydratase A / 2-methylisocitrate dehydratase: LSS_08759.
- Acetaldehyde <=> Acetate. Acetaldehyde + NAD+ + H2O <=> Acetate + NADH + H+ (R00710, EC 1.2.1.3). Catalysed by aldehyde dehydrogenase (NAD+): LSS_00165.
- Pyruvate <=> Phosphoenolpyruvate. ATP + Pyruvate <=> ADP + Phosphoenolpyruvate (R00200, EC 2.7.1.40). Catalysed by pyruvate kinase: LSS_05693, LSS_08699.
- Pyruvate <=> Acetyl-CoA. Pyruvate + CoA + NAD+ <=> Acetyl-CoA + CO2 + NADH + H+ (R00209, EC 1.2.1.104). Catalysed by pyruvate dehydrogenase E1 component subunit alpha: LSS_16791; pyruvate dehydrogenase E1 component subunit beta: LSS_16796; dihydrolipoyl dehydrogenase: LSS_01767, LSS_03369; pyruvate dehydrogenase E2 component (dihydrolipoyllysine-residue acetyltransferase): LSS_16801.
- Succinate semialdehyde <=> Succinate. Succinate semialdehyde + NAD+ + H2O <=> Succinate + NADH + H+ (R00713, EC 1.2.1.16). Catalysed by succinate-semialdehyde dehydrogenase / glutarate-semialdehyde dehydrogenase: LSS_20316.
- Succinate semialdehyde <=> Succinate. Succinate semialdehyde + NADP+ + H2O <=> Succinate + NADPH + H+ (R00714, EC 1.2.1.16, 1.2.1.79). Catalysed by succinate-semialdehyde dehydrogenase / glutarate-semialdehyde dehydrogenase: LSS_20316.
- L-Glutamate <=> L-Glutamine. 2 L-Glutamate + NADP+ <=> L-Glutamine + 2-Oxoglutarate + NADPH + H+ (R00114, EC 1.4.1.13). Catalysed by glutamate synthase (NADPH) large chain: LSS_15966.
- 2-Oxoglutarate <=> Succinyl-CoA. 2-Oxoglutarate + CoA + NAD+ <=> Succinyl-CoA + CO2 + NADH + H+ (R08549, EC 1.2.1.105). Catalysed by 2-oxoglutarate dehydrogenase E1 component: LSS_03364; dihydrolipoyl dehydrogenase: LSS_01767, LSS_03369; 2-oxoglutarate dehydrogenase E2 component (dihydrolipoamide succinyltransferase): LSS_03374.
- L-Glutamate <=> L-Glutamyl-tRNA(Glu). tRNA(Glu) + L-Glutamate + ATP <=> L-Glutamyl-tRNA(Glu) + Diphosphate + AMP (R05578, EC 6.1.1.17, 6.1.1.24). Catalysed by glutamyl-tRNA synthetase: LSS_08084.
- L-Glutamyl-tRNA(Glu) <=> (S)-4-Amino-5-oxopentanoate. L-Glutamyl-tRNA(Glu) + NADPH + H+ <=> (S)-4-Amino-5-oxopentanoate + tRNA(Glu) + NADP+ (R04109, EC 1.2.1.70). Catalysed by glutamyl-tRNA reductase: LSS_08604.
- (S)-4-Amino-5-oxopentanoate <=> 5-Aminolevulinate. 5-Aminolevulinate <=> (S)-4-Amino-5-oxopentanoate (R02272, EC 5.4.3.8). Catalysed by glutamate-1-semialdehyde 2,1-aminomutase: LSS_08589.
- 5-Aminolevulinate <=> Porphobilinogen. 2 5-Aminolevulinate <=> Porphobilinogen + 2 H2O (R00036, EC 4.2.1.24). Catalysed by porphobilinogen synthase: LSS_08594.
- Porphobilinogen <=> Hydroxymethylbilane. 4 Porphobilinogen + H2O <=> Hydroxymethylbilane + 4 Ammonia (R00084, EC 2.5.1.61). Catalysed by hydroxymethylbilane synthase: LSS_08599.
- Uroporphyrinogen III <=> Precorrin 2. 2 S-Adenosyl-L-methionine + Uroporphyrinogen III <=> 2 S-Adenosyl-L-homocysteine + Precorrin 2 (R03194, EC 2.1.1.107). Catalysed by uroporphyrin-III C-methyltransferase: LSS_08239.
- 3-Phospho-D-glycerate <=> 3-Phosphonooxypyruvate. 3-Phospho-D-glycerate + NAD+ <=> 3-Phosphonooxypyruvate + NADH + H+ (R01513, EC 1.1.1.95). Catalysed by D-3-phosphoglycerate dehydrogenase / 2-oxoglutarate reductase: LSS_09878.
- Glycerone phosphate <=> Methylglyoxal. Glycerone phosphate <=> Methylglyoxal + Orthophosphate (R01016, EC 4.2.3.3). Catalysed by methylglyoxal synthase: LSS_13724.
- D-Ribose 5-phosphate <=> 5-Phospho-alpha-D-ribose 1-diphosphate. ATP + D-Ribose 5-phosphate <=> AMP + 5-Phospho-alpha-D-ribose 1-diphosphate (R01049, EC 2.7.6.1). Catalysed by ribose-phosphate pyrophosphokinase: LSS_19905.
- L-Serine <=> O-Acetyl-L-serine. L-Serine + Acetyl-CoA <=> O-Acetyl-L-serine + CoA (R00586, EC 2.3.1.30). Catalysed by serine O-acetyltransferase: LSS_14406.
- Hydrogen sulfide + O-Acetyl-L-serine <=> Acetate + L-Cysteine. O-Acetyl-L-serine + Hydrogen sulfide <=> L-Cysteine + Acetate (R00897, EC 2.5.1.47). Catalysed by cysteine synthase: LSS_09284, LSS_17030, LSS_19203.
- L-Serine <=> 5,10-Methylenetetrahydromethanopterin. L-Serine + 5,6,7,8-Tetrahydromethanopterin <=> 5,10-Methylenetetrahydromethanopterin + Glycine + H2O (R09099, EC 2.1.2.1). Catalysed by glycine hydroxymethyltransferase: glyA.
- alpha-D-Glucose 6-phosphate <=> beta-D-Fructose 6-phosphate (R02740, EC 5.3.1.9). Catalysed by glucose-6-phosphate isomerase: LSS_06734.
- 4-Hydroxybenzoate <=> Phenol. 4-Hydroxybenzoate <=> Phenol + CO2 (R01238, EC 4.1.1.61). Catalysed by flavin prenyltransferase: LSS_16626; 4-hydroxybenzoate decarboxylase subunit C: LSS_21840.
- L-Aspartate 4-semialdehyde <=> (2S,4S)-4-Hydroxy-2,3,4,5-tetrahydrodipicolinate. L-Aspartate 4-semialdehyde + Pyruvate <=> (2S,4S)-4-Hydroxy-2,3,4,5-tetrahydrodipicolinate + H2O (R10147, EC 4.3.3.7). Catalysed by 4-hydroxy-tetrahydrodipicolinate synthase: LSS_13999.
- 3-Oxopimeloyl-CoA <=> Glutaryl-CoA. 3-Oxopimeloyl-CoA + CoA <=> Glutaryl-CoA + Acetyl-CoA (R05586, EC 2.3.1.16). Catalysed by acetyl-CoA acyltransferase: LSS_01562, LSS_04746.
- Ammonia <=> L-Glutamine. ATP + L-Glutamate + Ammonia <=> ADP + Orthophosphate + L-Glutamine (R00253, EC 6.3.1.2). Catalysed by glutamine synthetase: glnA (LSS_01402).
- Acrylic acid <=> Acrylamide. Acrylic acid + Ammonia <=> Acrylamide + H2O (R05551, EC 3.5.1.4). Catalysed by amidase: LSS_17400.
- O-Succinyl-L-homoserine + Hydrogen sulfide <=> L-Homocysteine + Succinate (R01288, EC 2.5.1.48). Catalysed by cystathionine gamma-synthase: LSS_18019.
- Thiosulfate <=> Sulfite. Thiosulfate + Cyanide ion <=> Sulfite + Thiocyanate (R01931, EC 2.8.1.1). Catalysed by thiosulfate/3-mercaptopyruvate sulfurtransferase: LSS_01822.
- D-Glucose 1-phosphate <=> UDP-glucose. UTP + D-Glucose 1-phosphate <=> Diphosphate + UDP-glucose (R00289, EC 2.7.7.9). Catalysed by UTP--glucose-1-phosphate uridylyltransferase: LSS_07534.
- UDP-glucose <=> UDP-glucuronate. UDP-glucose + H2O + 2 NAD+ <=> UDP-glucuronate + 2 NADH + 2 H+ (R00286, EC 1.1.1.22). Catalysed by UDPglucose 6-dehydrogenase: LSS_02839.
- O-Phospho-L-serine <=> L-Serine. O-Phospho-L-serine + H2O <=> L-Serine + Orthophosphate (R00582, EC 3.1.3.3). Catalysed by phosphoserine phosphatase: LSS_09514.
- D-Fructose 1-phosphate <=> Glycerone phosphate. D-Fructose 1-phosphate <=> Glycerone phosphate + D-Glyceraldehyde (R02568, EC 4.1.2.13). Catalysed by fructose-bisphosphate aldolase, class I: LSS_19193.
- beta-D-Glucose <=> beta-D-Glucose 6-phosphate. ATP + beta-D-Glucose <=> ADP + beta-D-Glucose 6-phosphate (R01600, EC 2.7.1.2). Catalysed by glucokinase: LSS_22370.
- alpha-D-Glucose <=> alpha-D-Glucose 6-phosphate. ATP + alpha-D-Glucose <=> ADP + alpha-D-Glucose 6-phosphate (R01786, EC 2.7.1.2). Catalysed by glucokinase: LSS_22370.
- D-Glucose 1-phosphate <=> alpha-D-Glucose 6-phosphate (R00959, EC 5.4.2.2). Catalysed by phosphoglucomutase: LSS_09549.
- Benzoyl phosphate <=> Benzoate. Benzoyl phosphate + H2O <=> Benzoate + Orthophosphate (R01421, EC 3.6.1.7). Catalysed by acylphosphatase: LSS_13249.
- Cholesterol <=> Cholest-4-en-3-one. Cholesterol + Oxygen <=> Cholest-4-en-3-one + Hydrogen peroxide (R01459, EC 1.1.3.6). Catalysed by cholesterol oxidase: LSS_10413, LSS_10418, LSS_10443, LSS_23035.
- Pyridoxamine <=> Pyridoxal. Pyridoxamine + H2O + Oxygen <=> Pyridoxal + Ammonia + Hydrogen peroxide (R01710, EC 1.4.3.5). Catalysed by pyridoxamine 5'-phosphate oxidase: LSS_13904.
- Pyridoxine <=> Pyridoxal. Pyridoxine + Oxygen <=> Pyridoxal + Hydrogen peroxide (R01711, EC 1.4.3.5). Catalysed by pyridoxamine 5'-phosphate oxidase: LSS_13904.
- L-Homoserine <=> O-Phospho-L-homoserine. ATP + L-Homoserine <=> ADP + O-Phospho-L-homoserine (R01771, EC 2.7.1.39). Catalysed by homoserine kinase: LSS_09459.
- O-Phospho-L-homoserine <=> L-Threonine. O-Phospho-L-homoserine + H2O <=> L-Threonine + Orthophosphate (R01466, EC 4.2.3.1). Catalysed by threonine synthase: LSS_00420.
- L-Homoserine <=> L-Aspartate 4-semialdehyde. L-Homoserine + NAD+ <=> L-Aspartate 4-semialdehyde + NADH + H+ (R01773, EC 1.1.1.3). Catalysed by homoserine dehydrogenase: LSS_05121.
- L-Homoserine <=> L-Aspartate 4-semialdehyde. L-Homoserine + NADP+ <=> L-Aspartate 4-semialdehyde + NADPH + H+ (R01775, EC 1.1.1.3). Catalysed by homoserine dehydrogenase: LSS_05121.
- L-Homoserine <=> O-Succinyl-L-homoserine. Succinyl-CoA + L-Homoserine <=> CoA + O-Succinyl-L-homoserine (R01777, EC 2.3.1.46). Catalysed by homoserine O-acetyltransferase/O-succinyltransferase: LSS_09104.
- LL-2,6-Diaminoheptanedioate <=> meso-2,6-Diaminoheptanedioate (R02735, EC 5.1.1.7). Catalysed by diaminopimelate epimerase: LSS_14511.
- meso-2,6-Diaminoheptanedioate <=> L-Lysine. meso-2,6-Diaminoheptanedioate <=> L-Lysine + CO2 (R00451, EC 4.1.1.20). Catalysed by diaminopimelate decarboxylase: LSS_10508.
- D-Allose 6-phosphate <=> D-Allulose 6-phosphate (R09030, EC 5.3.1.6). Catalysed by ribose 5-phosphate isomerase B: LSS_07744.
- 3-Hydroxy-3-(4-methylpent-3-en-1-yl)glutaryl-CoA <=> 7-Methyl-3-oxo-6-octenoyl-CoA. 3-Hydroxy-3-(4-methylpent-3-en-1-yl)glutaryl-CoA <=> 7-Methyl-3-oxo-6-octenoyl-CoA + Acetate (R08090, EC 4.1.3.4). Catalysed by hydroxymethylglutaryl-CoA lyase: LSS_11255.
- 7-Methyl-3-oxo-6-octenoyl-CoA <=> 5-Methylhex-4-enoyl-CoA + Acetyl-CoA. 7-Methyl-3-oxo-6-octenoyl-CoA + CoA <=> 5-Methylhex-4-enoyl-CoA + Acetyl-CoA (R08091, EC 2.3.1.16). Catalysed by acetyl-CoA acyltransferase: LSS_01562, LSS_04746.
- 5-Methyl-3-oxo-4-hexenoyl-CoA <=> 3-Methylcrotonyl-CoA. 5-Methyl-3-oxo-4-hexenoyl-CoA + CoA <=> 3-Methylcrotonyl-CoA + Acetyl-CoA (R08095, EC 2.3.1.16). Catalysed by acetyl-CoA acyltransferase: LSS_01562, LSS_04746.
- O-Phospho-L-serine <=> 3-Phosphonooxypyruvate. O-Phospho-L-serine + 2-Oxoglutarate <=> 3-Phosphonooxypyruvate + L-Glutamate (R04173, EC 2.6.1.52). Catalysed by phosphoserine aminotransferase: LSS_07734.
- 2,3,4,5-Tetrahydrodipicolinate <=> (2S,4S)-4-Hydroxy-2,3,4,5-tetrahydrodipicolinate. 2,3,4,5-Tetrahydrodipicolinate + NAD+ + H2O <=> (2S,4S)-4-Hydroxy-2,3,4,5-tetrahydrodipicolinate + NADH + H+ (R04198, EC 1.17.1.8). Catalysed by 4-hydroxy-tetrahydrodipicolinate reductase: LSS_14004.
- 2,3,4,5-Tetrahydrodipicolinate <=> (2S,4S)-4-Hydroxy-2,3,4,5-tetrahydrodipicolinate. 2,3,4,5-Tetrahydrodipicolinate + NADP+ + H2O <=> (2S,4S)-4-Hydroxy-2,3,4,5-tetrahydrodipicolinate + NADPH + H+ (R04199, EC 1.17.1.8). Catalysed by 4-hydroxy-tetrahydrodipicolinate reductase: LSS_14004.
- N-Succinyl-LL-2,6-diaminoheptanedioate <=> N-Succinyl-2-L-amino-6-oxoheptanedioate. N-Succinyl-LL-2,6-diaminoheptanedioate + 2-Oxoglutarate <=> N-Succinyl-2-L-amino-6-oxoheptanedioate + L-Glutamate (R04475, EC 2.6.1.17). Catalysed by acetylornithine/N-succinyldiaminopimelate aminotransferase: LSS_09544.
- Chloroacetaldehyde <=> Chloroacetic acid. Chloroacetaldehyde + NAD+ + H2O <=> Chloroacetic acid + NADH + H+ (R05286, EC 1.2.1.3). Catalysed by aldehyde dehydrogenase (NAD+): LSS_00165.
- Chloroacetic acid <=> Glycolate. Chloroacetic acid + H2O <=> Glycolate + Hydrochloric acid (R05287, EC 3.8.1.2). Catalysed by 2-haloacid dehalogenase: LSS_14501, LSS_14587.
- trans-3-Chloroallyl aldehyde <=> trans-3-Chloroacrylic acid. trans-3-Chloroallyl aldehyde + H2O <=> trans-3-Chloroacrylic acid + 2 H+ (R05237, EC 1.2.1.3). Catalysed by aldehyde dehydrogenase (NAD+): LSS_00165.
- cis-3-Chloroallyl aldehyde <=> cis-3-Chloroacrylic acid. cis-3-Chloroallyl aldehyde + H2O <=> cis-3-Chloroacrylic acid + 2 H+ (R05238, EC 1.2.1.3). Catalysed by aldehyde dehydrogenase (NAD+): LSS_00165.
- Benzoylacetyl-CoA <=> Benzoyl-CoA. Benzoylacetyl-CoA + CoA <=> Benzoyl-CoA + Acetyl-CoA (R05506, EC 2.3.1.16). Catalysed by acetyl-CoA acyltransferase: LSS_01562, LSS_04746.
- Phenylpropanoate <=> cis-3-(Carboxy-ethyl)-3,5-cyclo-hexadiene-1,2-diol. Phenylpropanoate + Oxygen + NADH + H+ <=> cis-3-(Carboxy-ethyl)-3,5-cyclo-hexadiene-1,2-diol + NAD+ (R06782, EC 1.14.12.19). Catalysed by 3-phenylpropionate/trans-cinnamate dioxygenase ferredoxin component: LSS_15531.
- N-Cyclohexylformamide <=> Cyclohexyl isocyanide. N-Cyclohexylformamide <=> Cyclohexyl isocyanide + H2O (R05771, EC 4.2.1.103). Catalysed by cyclohexyl-isocyanide hydratase: LSS_00045.
- 2-Phenylacetamide <=> Phenylacetic acid. 2-Phenylacetamide + H2O <=> Phenylacetic acid + Ammonia (R02540, EC 3.5.1.4). Catalysed by amidase: LSS_17400.
- Benzamide <=> Benzoate. Benzamide + H2O <=> Benzoate + Ammonia (R05590, EC 3.5.1.4). Catalysed by amidase: LSS_17400.
- 3,24-Dioxocholest-4-en-26-oyl-CoA <=> 3-Oxochol-4-en-24-oyl-CoA. 3,24-Dioxocholest-4-en-26-oyl-CoA + CoA <=> 3-Oxochol-4-en-24-oyl-CoA + Propanoyl-CoA (R13467, EC 2.3.1.16). Catalysed by acetyl-CoA acyltransferase: LSS_01562, LSS_04746.
- 3,22-Dioxochol-4-en-24-oyl-CoA <=> 3-Oxopregnene-20-carboxyl-CoA. 3,22-Dioxochol-4-en-24-oyl-CoA + CoA <=> 3-Oxopregnene-20-carboxyl-CoA + Acetyl-CoA (R13471, EC 2.3.1.16). Catalysed by acetyl-CoA acyltransferase: LSS_01562, LSS_04746.
- 3-[(3aS,4S,5R,7aS)-5-Hydroxy-7a-methyl-1-oxooctahydro-1H-inden-4-yl]-3-oxopropanoyl-CoA <=> (3aS,4S,5R,7aS)-5-Hydroxy-7a-methyl-1-oxooctahydro-1H-indene-4-carboxyl-CoA + Acetyl-CoA. 3-[(3aS,4S,5R,7aS)-5-Hydroxy-7a-methyl-1-oxooctahydro-1H-inden-4-yl]-3-oxopropanoyl-CoA + CoA <=> (3aS,4S,5R,7aS)-5-Hydroxy-7a-methyl-1-oxooctahydro-1H-indene-4-carboxyl-CoA + Acetyl-CoA (R13479, EC 2.3.1.16). Catalysed by acetyl-CoA acyltransferase: LSS_01562, LSS_04746.
- 9-Carboxy-6-methyl-3,7-dioxononanoyl-CoA <=> 7-Carboxy-4-methyl-5-oxoheptanoyl-CoA. 9-Carboxy-6-methyl-3,7-dioxononanoyl-CoA + CoA <=> 7-Carboxy-4-methyl-5-oxoheptanoyl-CoA + Acetyl-CoA (R13483, EC 2.3.1.16). Catalysed by acetyl-CoA acyltransferase: LSS_01562, LSS_04746.

Other genes on the map:
- LSS_06619: acyl-CoA transferase [K01796; EC 5.1.99.4]

This pathway is Microbial metabolism in diverse environments - Leptospira santarosai.
KEGG pathway lst01120
Class: Pathway map

Modules complete in this genome:
- Pentose phosphate pathway, non-oxidative phase, fructose-6P => ribose-5P (M00007)
